Pentose phosphate pathway in an organism or community that the file does not name
Subsystem of Peptostreptococcaceae_MAG_01_testmultiplegenomes (TheMEMOLab/SalmonMicrobialGenomeAtlas_SMGA), a genome-scale metabolic model of an organism or community that the file does not name. It holds 5 reactions and 4 genes.
The model file names no subsystems; reactions are grouped by the subsystem or pathway that their identifiers have in BiGG, VMH, KEGG or MetaCyc, so a group may be only a fragment of its pathway.

1. Sedoheptulose 7 phosphate D glyceraldehyde 3 phosphate glycolaldehyde transferase, EC 2.2.1.1
   Glyceraldehyde 3-phosphate + Sedoheptulose 7-phosphate ⇌ Alpha-D-Ribose 5-phosphate + D-Xylulose 5-phosphate  (cytosol)
   Genes: Peptostreptococcaceae_MAG_01__testmultiplegenomes.RAST.CDS.1

2. ATP D ribose 5 phosphate diphosphotransferase, EC 2.7.6.1
   ATP + Alpha-D-Ribose 5-phosphate ⇌ H+ + AMP + 5-Phospho-alpha-D-ribose 1-diphosphate  (cytosol)
   Genes: Peptostreptococcaceae_MAG_01__testmultiplegenomes.RAST.CDS.1159

3. D ribose 5 phosphate aldose ketose isomerase, EC 5.3.1.6
   Alpha-D-Ribose 5-phosphate ⇌ D-Ribulose 5-phosphate  (cytosol)
   Genes: Peptostreptococcaceae_MAG_01__testmultiplegenomes.RAST.CDS.596

4. D Ribulose 5 phosphate 3 epimerase, EC 5.1.3.1
   D-Xylulose 5-phosphate → D-Ribulose 5-phosphate  (cytosol)
   Genes: unknown gene

5. sedoheptulose 7 phosphate D glyceraldehyde 3 phosphate glyceronetransferase, EC 2.2.1.2
   Glyceraldehyde 3-phosphate + Sedoheptulose 7-phosphate ⇌ D-Fructose 6-phosphate + D-Erythrose 4-phosphate  (cytosol)
   Genes: Peptostreptococcaceae_MAG_01__testmultiplegenomes.RAST.CDS.1575

Genes: Peptostreptococcaceae_MAG_01__testmultiplegenomes.RAST.CDS.1159, Peptostreptococcaceae_MAG_01__testmultiplegenomes.RAST.CDS.596, Peptostreptococcaceae_MAG_01__testmultiplegenomes.RAST.CDS.1, Peptostreptococcaceae_MAG_01__testmultiplegenomes.RAST.CDS.1575